Histidine metabolism in Butyrivibrio proteoclasticus B316
Subsystem of KBase model GCF_000145035.1, a genome-scale metabolic model of Butyrivibrio proteoclasticus B316. It holds 11 reactions and 11 genes.
The model file names no subsystems; reactions are grouped by the subsystem or pathway that their identifiers have in BiGG, VMH, KEGG or MetaCyc, so a group may be only a fragment of its pathway.

reaction | equation | compartment | EC | gene rule | PMID
rxn02320_c0: 5-Amino-2-oxopentanoate:2-oxoglutarate aminotransferase | 2-Oxoglutarate + L-histidinol-phosphate ⇌ L-Glutamate + imidazole acetol-phosphate | cytosol | 2.6.1.9 | BPR_RS12090 | -
rxn00789_c0: 1-(5-phospho-D-ribosyl)-ATP:diphosphate phospho-alpha-D-ribosyl-transferase | ATP + PRPP → PPi + H+ + Phosphoribosyl-ATP | cytosol | 2.4.2.17 | BPR_RS07370 or BPR_RS07375 | -
rxn02834_c0: Phosphoribosyl-ATP pyrophosphohydrolase | H2O + Phosphoribosyl-ATP → PPi + 2 H+ + Phosphoribosyl-AMP | cytosol | 3.6.1.31 | BPR_RS19765 | -
rxn02835_c0: 1-(5-phospho-D-ribosyl)-AMP 1,6-hydrolase | H2O + Phosphoribosyl-AMP ⇌ phosphoribosylformiminoaicar-phosphate | cytosol | 3.5.4.19 | BPR_RS19765 | -
rxn03175_c0: N-(5'-Phospho-D-ribosylformimino)-5-amino-1- (5''-phospho-D-ribosyl)-4-imidazolecarboxamide ketol-isomerase | H+ + phosphoribosylformiminoaicar-phosphate ⇌ phosphoribulosylformimino-AICAR-phosphate | cytosol | 5.3.1.16 | BPR_RS12395 and BPR_RS19765 | -
rxn03135_c0: Imidazole-glycerol-3-phosphate synthase | L-Glutamine + phosphoribulosylformimino-AICAR-phosphate → L-Glutamate + 2 H+ + D-erythro-imidazol-glycerol-phosphate + AICAR | cytosol | 2.4.2.-, 4.1.3.-, 4.3.2.10 | BPR_RS06325 and BPR_RS06330 | -
rxn02473_c0: D-erythro-1-(Imidazol-4-yl)glycerol 3-phosphate hydro-lyase | D-erythro-imidazol-glycerol-phosphate → H2O + imidazole acetol-phosphate | cytosol | 4.2.1.19 | BPR_RS07360 | -
rxn02160_c0: L-Histidinol-phosphate phosphohydrolase | H2O + L-histidinol-phosphate → Phosphate + L-Histidinol | cytosol | 3.1.3.15 | BPR_RS10395 | -
rxn02159_c0: L-Histidinol:NAD+ oxidoreductase | NAD + L-Histidinol ⇌ NADH + H+ + L-Histidinal | cytosol | 1.1.1.23 | BPR_RS07365 | -
rxn00863_c0: L-Histidinal:NAD+ oxidoreductase | H2O + NAD + L-Histidinal → NADH + 2 H+ + L-Histidine | cytosol | 1.1.1.23 | BPR_RS07365 | -
rxn02853_c0: Imidazole acetaldehyde:NAD+ oxidoreductase | H2O + NAD + Imidazole acetaldehyde → NADH + 2 H+ + 4-Imidazoleacetate | cytosol | 1.2.1.3 | BPR_RS05155 | -